Steroid biosynthesis in Lactiplantibacillus plantarum
Subsystem of Lactobacillus plantarum strain Nizo1837 (Tjmoutinho/Lactobacillus), a genome-scale metabolic model of Lactiplantibacillus plantarum. It holds 4 reactions and 1 gene.
The model file names no subsystems; reactions are grouped by the subsystem or pathway that their identifiers have in BiGG, VMH, KEGG or MetaCyc, so a group may be only a fragment of its pathway.

1. rxn07312 (rxn07312_c), EC 2.1.1.41
   S-Adenosyl-L-methionine + Cycloartenol <=> S-Adenosyl-homocysteine + H+ + 24-Methylenecycloartanol  (cytosol)
   Genes: 1590_._264_._peg_._283

2. S-Adenosyl-L-methionine:zymosterol C-methyltransferase (rxn03063_c), EC 2.1.1.41
   S-Adenosyl-L-methionine + Zymosterol <=> S-Adenosyl-homocysteine + H+ + Fecosterol  (cytosol)
   Genes: 1590_._264_._peg_._283

3. (S)-2,3-Epoxysqualene mutase (cyclizing, lanosterol-forming) (rxn02290_c), EC 5.4.99.7
   Lanosterol => Squalene 2,3-oxide  (cytosol)

4. squalene,NADPH:oxygen oxidoreductase (2,3-epoxidizing) (rxn02063_c), EC 1.14.13.132, 1.14.99.7
   H2O + NADP + Squalene 2,3-oxide => NADPH + O2 + H+ + Supraene  (cytosol)